One subsystem of Reduced_model_CF_WT_P2_Bio142 (LewisLabUCSD/iCHO3K), a genome-scale metabolic model of an organism or community that the file does not name: 1 reaction.

Boundary reactions, Golgi apparatus, leaves the system: IgG.

Subsystem: INTRACELLULAR DEMAND